Pathway: Terpenoid backbone biosynthesis - Bacillus sp. KICET-3
KEGG pathway bakc00900
Organism: Bacillus sp. KICET-3 (Prokaryotes > Bacteria > Bacilli > Bacillus)
Genes are placed on KEGG's reference pathway by orthology. The organism may not use every step.
Only part of this genome's gene assignments is listed here.
Class: Metabolism > Metabolism of terpenoids and polyketides

Terpenoids, also known as isoprenoids, are a large class of natural products consisting of isoprene (C5) units. There are two biosynthetic pathways, the mevalonate pathway and the non-mevalonate pathway or the MEP/DOXP pathway, for the terpenoid building blocks: isopentenyl diphosphate (IPP) and dimethylallyl diphosphate (DMAPP). The action of prenyltransferases then generates higher-order building blocks: geranyl diphosphate (GPP), farsenyl diphosphate (FPP), and geranylgeranyl diphosphate (GGPP), which are the precursors of monoterpenoids (C10), sesquiterpenoids (C15), and diterpenoids (C20), respectively. Condensation of these building blocks gives rise to the precursors of sterols (C30) and carotenoids (C40). The MEP/DOXP pathway is absent in higher animals and fungi, but in green plants the MEP/DOXP and mevalonate pathways co-exist in separate cellular compartments. The MEP/DOXP pathway, operating in the plastids, is responsible for the formation of essential oil monoterpenes and linalyl acetate, some sesquiterpenes, diterpenes, and carotenoids and phytol. The mevalonate pathway, operating in the cytosol, gives rise to triterpenes, sterols, and most sesquiterpenes.

## Reactions
2-C-Methyl-D-erythritol 2,4-cyclodiphosphate => 1-Hydroxy-2-methyl-2-butenyl 4-diphosphate. 2-C-Methyl-D-erythritol 2,4-cyclodiphosphate + 2 Reduced ferredoxin <=> 1-Hydroxy-2-methyl-2-butenyl 4-diphosphate + H2O + 2 Oxidized ferredoxin (R08689, EC 1.17.7.1). Catalysed by (E)-4-hydroxy-3-methylbut-2-enyl-diphosphate synthase: ispG (R5H20_15180).
2-C-Methyl-D-erythritol 2,4-cyclodiphosphate => 1-Hydroxy-2-methyl-2-butenyl 4-diphosphate. 1-Hydroxy-2-methyl-2-butenyl 4-diphosphate + H2O + Oxidized flavodoxin <=> 2-C-Methyl-D-erythritol 2,4-cyclodiphosphate + Reduced flavodoxin (R10859, EC 1.17.7.3). Catalysed by (E)-4-hydroxy-3-methylbut-2-enyl-diphosphate synthase: ispG.
